Phenylpropanoid biosynthesis in Acinetobacter baylyi ADP1
Subsystem of Acinetobacter_sp._ADP1_SEED_model (yw595/SEED), a genome-scale metabolic model of Acinetobacter baylyi ADP1. It holds 3 reactions and 2 genes.
The model file names no subsystems; reactions are grouped by the subsystem or pathway that their identifiers have in BiGG, VMH, KEGG or MetaCyc, so a group may be only a fragment of its pathway.

1. 3,4-Dihydroxy-trans-cinnamate:CoA ligase (AMP-forming), EC 6.2.1.12
   ATP + CoA + H+ + Caffeate → PPi + AMP + Caffeoyl-CoA  (cytosol)
   Genes: peg.1650

2. Coniferyl aldehyde:NAD oxidoreductase, EC 1.2.1.68
   H2O + NAD + Ferulaldehyde ⇌ NADH + 2 H+ + Ferulate  (cytosol)
   Genes: peg.1210

3. Ferulate:CoA ligase (AMP-forming), EC 6.2.1.12
   ATP + CoA + H+ + Ferulate ⇌ PPi + AMP + Feruloyl-CoA  (cytosol)
   Genes: peg.1650